One subsystem of Path2Models BMID000000142027, a genome-scale metabolic model of Marinitoga piezophila (strain DSM 14283 / JCM 11233 / KA3): 18 reactions and 21 genes.
The model assigns no subsystems; reactions are grouped by the KEGG pathway of their KEGG reaction, so a group may be only a fragment of its pathway. Arrows are two-way because the pipeline did not curate directions.

- CoA + acetoacetyl-CoA(4-) ⇌ 2 acetyl-CoA(4-) in the intracellular. Acetyl-CoA:acetyl-CoA C-acetyltransferase (EC 2.3.1.16, 2.3.1.9), encoded by Marpi_0485. KEGG R00238.
- H(+) + pyruvate + D-glyceraldehyde 3-phosphate ⇌ CO(2) + 1-deoxy-D-xylulose 5-phosphate(2-) in the intracellular. 1-Deoxy-D-xylulose-5-phosphate pyruvate-lyase (carboxylating) (EC 2.2.1.7), encoded by Marpi_0237 or MetaCyc_GI5V_237_MONOMER. KEGG R05636.
- H(+) + NADPH + 1-deoxy-D-xylulose 5-phosphate(2-) ⇌ 2-C-methyl-D-erythritol 4-phosphate(2-) + NADP(+) in the intracellular. 1-Deoxy-D-xylulose-5-phosphate isomeroreductase (EC 1.1.1.267), encoded by Marpi_0598 or MetaCyc_GI5V_598_MONOMER. KEGG R05688.
- H(+) + diphosphate(3-) + 4-CDP-2-C-methyl-D-erythritol(2-) ⇌ H(+) + 2-C-methyl-D-erythritol 4-phosphate(2-) + CTP(3-) in the intracellular. CTP: 2-C-Methyl-D-erythritol 4-phosphate cytidylyltransferase (EC 2.7.7.60), encoded by Marpi_1274 or MetaCyc_GI5V_1274_MONOMER. KEGG R05633.
- Dimethylallyl diphosphate + H2O + NADP(+) ⇌ H(+) + NADPH + 1-hydroxy-2-methyl-2-(E)-butenyl 4-diphosphate in the intracellular. dimethyallyl diphosphate:NADP+ oxidoreductase (EC 1.17.1.2), encoded by Marpi_0666 or MetaCyc_GI5V_666_MONOMER. KEGG R07219.
- H(+) + 2-C-methyl-D-erythritol 2,4-cyclic diphosphate(2-) + 2 reduced ferredoxin ⇌ 2 oxidized ferredoxin + H2O + 1-hydroxy-2-methyl-2-(E)-butenyl 4-diphosphate in the intracellular. (E)-4-hydroxy-3-methylbut-2-en-1-yl-diphosphate:oxidized ferredoxin oxidoreductase (hydrating) (EC 1.17.7.1), encoded by Marpi_0954 or MetaCyc_GI5V_954_MONOMER. KEGG R08689.
- Dimethylallyl diphosphate + H2O + NAD(+) ⇌ H(+) + NADH(2-) + 1-hydroxy-2-methyl-2-(E)-butenyl 4-diphosphate in the intracellular. R08210 (EC 1.17.1.2), encoded by Marpi_0666. KEGG R08210.
- H2O + NADP(+) + Isopentenyl diphosphate ⇌ H(+) + NADPH + 1-hydroxy-2-methyl-2-(E)-butenyl 4-diphosphate in the intracellular. isopentenyl-diphosphate:NAD(P)+ oxidoreductase (EC 1.17.1.2), encoded by Marpi_0666 or MetaCyc_GI5V_666_MONOMER. KEGG R05884.
- H2O + NAD(+) + Isopentenyl diphosphate ⇌ H(+) + NADH(2-) + 1-hydroxy-2-methyl-2-(E)-butenyl 4-diphosphate in the intracellular. isopentenyl-diphosphate:NAD+ oxidoreductase (EC 1.17.1.2), encoded by Marpi_0666. KEGG R08209.
- H(+) + 4-CDP-2-C-methyl-D-erythritol 2-phosphate + ADP ⇌ 4-CDP-2-C-methyl-D-erythritol(2-) + ATP in the intracellular. ATP:4-(Cytidine 5'-diphospho)-2-C-methyl-D-erythritol 2-phosphotransferase (EC 2.7.1.148), encoded by Marpi_1548 or MetaCyc_GI5V_1548_MONOMER. KEGG R05634.
- 4-CDP-2-C-methyl-D-erythritol 2-phosphate ⇌ 2-C-methyl-D-erythritol 2,4-cyclic diphosphate(2-) + CMP in the intracellular. 2-Phospho-4-(cytidine 5'-diphospho)-2-C-methyl-D-erythritol CMP-lyase (cyclizing) (EC 4.6.1.12), encoded by Marpi_0006 or MetaCyc_GI5V_6_MONOMER. KEGG R05637.
- Dimethylallyl diphosphate ⇌ Isopentenyl diphosphate in the intracellular. Isopentenyl-diphosphate delta3-delta2-isomerase (EC 5.3.3.2), no gene assigned. KEGG R01123.
- Dimethylallyl diphosphate + Isopentenyl diphosphate ⇌ Geranyl diphosphate + diphosphate(3-) in the intracellular. GPPSYN-RXN (EC 2.5.1.1, 2.5.1.10, 2.5.1.29), encoded by Marpi_1872. KEGG R01658.
- Geranyl diphosphate + Isopentenyl diphosphate ⇌ diphosphate(3-) + Farnesyl diphosphate in the intracellular. Geranyl-diphosphate:isopentenyl-diphosphate geranyltrans-transferase (EC 2.5.1.1, 2.5.1.10, 2.5.1.29), encoded by Marpi_1872. KEGG R02003.
- Farnesyl diphosphate + 8 Isopentenyl diphosphate ⇌ 8 diphosphate(3-) + Undecaprenyl diphosphate in the intracellular. (2E,6E)-farnesyl-diphosphate:isopentenyl-diphosphate cistransferase (adding 8 isopentenyl units) (EC 2.5.1.31), encoded by Marpi_0073 or MetaCyc_GI5V_73_MONOMER. KEGG R06447.
- Farnesyl diphosphate + Isopentenyl diphosphate ⇌ diphosphate(3-) + Geranylgeranyl diphosphate in the intracellular. trans,trans-Farnesyl-diphosphate:isopentenyl-diphosphate farnesyltranstransferase (EC 2.5.1.29), encoded by Marpi_1872 or MetaCyc_GI5V_1871_MONOMER. KEGG R02061.
- Farnesyl diphosphate + 4 Isopentenyl diphosphate ⇌ 4 diphosphate(3-) + all-trans-Heptaprenyl diphosphate in the intracellular. (2E,6E)-farnesyl-diphosphate:isopentenyl-diphosphate farnesyltranstransferase (adding 4 isopentenyl units) (EC 2.5.1.30), encoded by Marpi_1316. KEGG R09247.
- H(+) + (R)-5-phosphonatomevalonate(3-) + ADP ⇌ ATP + (R)-mevalonate in the intracellular. ATP:(R)-mevalonate 5-phosphotransferase (EC 2.7.1.36), encoded by MetaCyc_GI5V_1232_MONOMER. KEGG R02245.

Genes: Marpi_0485, Marpi_0237, MetaCyc_GI5V_237_MONOMER, Marpi_0598, MetaCyc_GI5V_598_MONOMER, Marpi_1274, MetaCyc_GI5V_1274_MONOMER, Marpi_1548, MetaCyc_GI5V_1548_MONOMER, Marpi_0006, MetaCyc_GI5V_6_MONOMER, Marpi_0954, MetaCyc_GI5V_954_MONOMER, Marpi_0666, MetaCyc_GI5V_666_MONOMER, Marpi_1872, Marpi_0073, MetaCyc_GI5V_73_MONOMER, MetaCyc_GI5V_1871_MONOMER, Marpi_1316, MetaCyc_GI5V_1232_MONOMER

Subsystem: Terpenoid backbone biosynthesis